One subsystem of P1_D11 (Mvgnu/glyclact), a genome-scale metabolic model of an organism or community that the file does not name: 3 reactions and 1 gene.
The model file names no subsystems; reactions are grouped by the subsystem or pathway that their identifiers have in BiGG, VMH, KEGG or MetaCyc, so a group may be only a fragment of its pathway.

reaction | equation | compartment | EC | gene rule | PMID
PHHL2 | Phosphonoacetaldehyde + H2O + H+ + NAD+ => NADH + Phosphonoacetate | cytosol | - | - | -
PHHL | H2O + Phosphonoacetate <=> Acetate + 3 H+ + Phosphate | cytosol | - | IFHBDIEI_03783 | -
PHNO | H2O + NAD+ + Phosphonate <=> 3 H+ + NADH + Phosphate | cytosol | - | - | -

Subsystem: Phosphonate and phosphate metabolism